DL (cumbof/muODE): glycine betaine degradation I
Organism: an organism or community that the file does not name
7 reactions and 4 genes.

reaction | equation | compartment | EC | gene rule | PMID
rxn02028_c0: Trimethylaminoacetate:L-homosysteine S-methyltransferase | Homocysteine + BET => L-Methionine + Dimethylglycine | cytosol | 2.1.1.5 | CP102280_1_1456 | -
rxn44493_c0: 2-iminopropanoate deaminase | H2O + 2-iminiopropanoate => Pyruvate + NH3 | cytosol | 3.5.99.10 | - | -
rxn00165_c0: L-serine ammonia-lyase | L-Serine => Pyruvate + NH3 | cytosol | 4.3.1.19 | CP102280_1_2328 | -
rxn00426_c0: L-Serine hydro-lyase (deaminating) | L-Serine <=> H2O + Dehydroalanine | cytosol | 4.3.1.17 | CP102280_1_2328 | -
rxn14245_c0: 2-Aminoacrylate aminohydrolase | H2O + Dehydroalanine => Pyruvate + NH3 | cytosol | 4.3.1.17 | CP102280_1_2328 | -
rxn00692_c0: 5,10-Methylenetetrahydrofolate:glycine hydroxymethyltransferase | H2O + Glycine + 5-10-Methylenetetrahydrofolate <=> L-Serine + Tetrahydrofolate | cytosol | 2.1.2.1 | CP102280_1_1044 or CP102280_1_1716 | -
rxn15964_c0: 5,10-methylenetetrahydromethanopterin:glycine hydroxymethyltransferase | L-Serine + H4MPT => H2O + Glycine + 5,10-Methylenetetrahydromethanopterin | cytosol | 2.1.2.1 | CP102280_1_1044 or CP102280_1_1716 | - Closed in the default model.